# ABC transporters - Endosymbiont of Acanthamoeba sp. UWC8
KEGG pathway eaa02010
Organism: Endosymbiont of Acanthamoeba sp. UWC8 (Prokaryotes > Bacteria > Alphaproteobacteria > unclassified Holosporaceae)
Genes are placed on KEGG's reference pathway by orthology. The organism may not use every step.
Class: Environmental Information Processing > Membrane transport

The ATP-binding cassette (ABC) transporters form one of the largest known protein families, and are widespread in bacteria, archaea, and eukaryotes. They couple ATP hydrolysis to active transport of a wide variety of substrates such as ions, sugars, lipids, sterols, peptides, proteins, and drugs. The structure of a prokaryotic ABC transporter usually consists of three components; typically two integral membrane proteins each having six transmembrane segments, two peripheral proteins that bind and hydrolyze ATP, and a periplasmic (or lipoprotein) substrate-binding protein. Many of the genes for the three components form operons as in fact observed in many bacterial and archaeal genomes. On the other hand, in a typical eukaryotic ABC transporter, the membrane spanning protein and the ATP-binding protein are fused, forming a multi-domain protein with the membrane-spanning domain (MSD) and the nucleotide-binding domain (NBD).

## Interactions and regulation (reference wiring, genes placed by orthology)
  Capsular polysaccharide is linked to the complex of I862_01405 [kpsM] + I862_01410 [kpsT] + I862_01415 [kpsE] (relation type not given).
  Lipoprotein is linked to the complex of I862_03735 [lolD] + I862_07245 [lolC_E_F] (relation type not given).
  L-Arginine/L-Lysine/L-Histidine is linked to the complex of I862_07090 [artP] + I862_07095 [artQ] (relation type not given).
  Lipopolysaccharide is linked to the complex of I862_03600 [lptB] + I862_05150 [lptG] + I862_00340 [lptF] (relation type not given).
  Heme is linked to the complex of I862_02550 [ccmA] + I862_02545 [ccmB] + I862_05435 [ccmC] (relation type not given).
  Phospholipid is linked to the complex of I862_03060 [mlaF] + I862_03065 [mlaE] + I862_06090 [mlaC] + I862_04725 [mlaD] (relation type not given).

## Genes
  I862_06090: toluene tolerance transporter [K07323]
  I862_04725: ABC transporter substrate binding protein [K02067]
  I862_03065: hypothetical protein [K02066]
  I862_03060: ABC-type transport system involved in resistance to organic solvents [K02065]
  I862_07090: hypothetical protein [K23059]
  I862_07095: amino acid ABC transporter permease [K17077]
  I862_01415: capsule polysaccharide export protein-like protein [K10107]
  I862_01405: ABC transporter [K09688]
  I862_01410: ABC transporter [K09689; EC 7.6.2.12]
  I862_07245: lipoprotein releasing system transmembrane protein [K09808]
  I862_03735: lipoprotein releasing system ATP-binding protein [K09810; EC 7.6.2.-]
  I862_05435: heme exporter protein C [K02195]
  I862_02545: heme ABC transporter membrane protein CcmB [K02194]
  I862_02550: cytochrome c biogenesis protein CcmA [K02193; EC 7.6.2.5]
  I862_00340: putative permease [K07091]
  I862_05150: putative permease [K11720]
  I862_03600: ABC transporter ATP-binding protein [K06861; EC 7.5.2.5]
  I862_02555: ABC type multidrug transport system [K11085; EC 7.5.2.6]
  I862_01675: alkaline protease secretion ATP-binding protein AprD [K12536]
